One subsystem of AGORA2 Staphylococcus aureus M1359, a genome-scale metabolic model of Staphylococcus aureus M1359, version 2.01: 3 reactions and 1 gene.

reaction | equation | compartment | EC | gene rule | PMID
salicylate,NADH:oxygen oxidoreductase | 4-Hydroxymethylsalicylate + 2 H+ + NADH + O2 → 4-Hydroxymethylcatechol + CO2 + H2O + NAD+ | cytosol | 1.14.13.1 | U7W_RS06180 | -
salicylate,NADH:oxygen oxidoreductase | 2 H+ + m-Cresotic acid + NADH + O2 → 4-Methylcatechol + CO2 + H2O + NAD+ | cytosol | 1.14.13.1 | U7W_RS06180 | -
salicylate,NADH:oxygen oxidoreductase | 3-Methylsalicylate + 2 H+ + NADH + O2 → 3-Methylcatechol + CO2 + H2O + NAD+ | cytosol | 1.14.13.1 | U7W_RS06180 | -

Subsystem: Naphthalene degradation